A KEGG organism pathway
Organism: Cellulomonas sp. PSBB021 (Prokaryotes > Bacteria > Actinomycetota > Cellulomonas)
Derived from the reference map by orthology, which does not show that the pathway is active here.

[Reactions]
- Propanoyl-CoA <=> Propenoyl-CoA. Propanoyl-CoA + Oxygen <=> Propenoyl-CoA + Hydrogen peroxide (R12356, EC 1.3.3.6). Catalysed by acyl-CoA oxidase: CBP52_10785.
- beta-Alanine => Pantothenate. ATP + (R)-Pantoate + beta-Alanine <=> AMP + Diphosphate + Pantothenate (R02473, EC 6.3.2.1). Catalysed by pantoate--beta-alanine ligase: CBP52_15890.
- L-Aspartate => beta-Alanine. L-Aspartate <=> beta-Alanine + CO2 (R00489, EC 4.1.1.11). Catalysed by aspartate 1-decarboxylase: CBP52_15895.

Name of this pathway: beta-Alanine metabolism - Cellulomonas sp. PSBB021
KEGG pathway cez00410
Class: Metabolism > Metabolism of other amino acids
